AGORA2 Escherichia coli PA33: Biotin metabolism
Organism: Escherichia coli PA33
17 reactions and 9 genes.

1. 8-amino-7-oxononanoate synthase, EC 2.3.1.47
   L-alanine + proton + Pimeloyl-CoA <=> 8-Amino-7-oxononanoate + Carbon dioxide + Coenzyme A  (cytosol)

2. adenosylmethionine-8-amino-7-oxononanoate transaminase, EC 2.6.1.62
   8-Amino-7-oxononanoate + S-Adenosyl-L-methionine <=> S-Adenosyl-4-methylthio-2-oxobutanoate + 7,8-Diaminononanoate  (cytosol)
   Genes: 1005504.3.913.peg

3. dethiobiotin synthase, EC 6.3.3.3
   ATP + Carbon dioxide + 7,8-Diaminononanoate => ADP + Dethiobiotin + 3 proton + hydrogenphosphate  (cytosol)
   Genes: 1005504.3.2134.peg or 1005504.3.917.peg

4. Biotin synthase, EC 2.8.1.6
   S-Adenosyl-L-methionine + Dethiobiotin + Sulfur => Biotin + 5-Deoxyadenosine + proton + L-methionine  (cytosol)
   Genes: 1005504.3.914.peg

5. Biotin sulfoxide reductase, EC 1.-.-.-
   d-biotin d-sulfoxide + proton + Nicotinamide adenine dinucleotide - reduced => Biotin + Water + Nicotinamide adenine dinucleotide  (cytosol)
   Genes: ECPA33_RS04415

6. Biotin sulfoxide reductase, EC 1.-.-.-
   d-biotin d-sulfoxide + proton + Nicotinamide adenine dinucleotide phosphate - reduced => Biotin + Water + Nicotinamide adenine dinucleotide phosphate  (cytosol)
   Genes: ECPA33_RS04415

7. biotin-carboxyl-carrier-protein:carbon-dioxide ligase (ADP-forming)
   Holocarboxylase (biotin covalent bound to Lys residue of apoC) + ATP + Bicarbonate => ADP + Carboxybiotin-carboxyl-carrier protein + proton + hydrogenphosphate  (cytosol)
   Genes: ECPA33_RS02220 and unknown gene and ECPA33_RS05940 and ECPA33_RS05945

8. Malonyl-CoA methyltransferase BioC, EC 2.1.1.197
   S-Adenosyl-L-methionine + Malonyl-CoA => S-Adenosyl-L-homocysteine + Malonyl-CoA methyl ester  (cytosol)

9. Malonyl-CoA condensation catalyzed by FabH
   proton + Malonyl-[acyl-carrier protein] + Malonyl-CoA methyl ester => 3-ketoglutaryl-ACP methyl ester + Carbon dioxide + Coenzyme A  (cytosol)

10. 3-ketoacyl-ACP-reductase (FabG)
   3-ketoglutaryl-ACP methyl ester + proton + Nicotinamide adenine dinucleotide phosphate - reduced => 3-hydroxyglutaryl-ACP methyl ester + Nicotinamide adenine dinucleotide phosphate  (cytosol)

11. 3-hydroxyacyl-ACP-dehydratase (FabZ)
   3-hydroxyglutaryl-ACP methyl ester => Enoylglutaryl-ACP methyl ester + Water  (cytosol)

12. Enoyl-ACP-reductase (FabI)
   Enoylglutaryl-ACP methyl ester + proton + Nicotinamide adenine dinucleotide phosphate - reduced => Glutaryl-ACP methyl ester + Nicotinamide adenine dinucleotide phosphate  (cytosol)

13. Glutaryl-ACP condensation catalyzed by FabB or FabF
   Glutaryl-ACP methyl ester + proton + Malonyl-[acyl-carrier protein] => 3-ketopimeloyl-ACP methyl ester + acyl carrier protein + Carbon dioxide  (cytosol)

14. 3-ketoacyl-ACP-reductase (FabG)
   3-ketopimeloyl-ACP methyl ester + proton + Nicotinamide adenine dinucleotide phosphate - reduced => 3-hydroxypimeloyl-ACP methyl ester + Nicotinamide adenine dinucleotide phosphate  (cytosol)

15. 3-hydroxyacyl-ACP-dehydratase (FabZ)
   3-hydroxypimeloyl-ACP methyl ester => Enoylpimeloyl-ACP methyl ester + Water  (cytosol)

16. Enoyl-ACP-reductase (FabI)
   Enoylpimeloyl-ACP methyl ester + proton + Nicotinamide adenine dinucleotide phosphate - reduced => Nicotinamide adenine dinucleotide phosphate + Pimeloyl-ACP methyl ester  (cytosol)

17. Cleavage of ester from pimeloyl-ACP methyl ester (BioH), EC 3.1.1.85
   Water + Pimeloyl-ACP methyl ester => proton + methanol + Pimeloyl-ACP  (cytosol)
   Genes: 1005504.3.4117_4.peg